A KEGG organism pathway
Organism: Streptococcus mutans UA159-FR (Prokaryotes > Bacteria > Bacilli > Streptococcus)
The steps and any description are KEGG's general ones. This genome's genes are matched to them by orthology.

## Reaction sequence 1
Step 1: GTP => Formamidopyrimidine nucleoside triphosphate. GTP + H2O <=> Formamidopyrimidine nucleoside triphosphate (R00428, EC 3.5.4.16). Catalysed by GTP cyclohydrolase IA: folE (SMUFR_0842).
Step 2: Formamidopyrimidine nucleoside triphosphate => 2,5-Diaminopyrimidine nucleoside triphosphate. Formamidopyrimidine nucleoside triphosphate + H2O <=> 2,5-Diaminopyrimidine nucleoside triphosphate + Formate (R05046, EC 3.5.4.16). Catalysed by GTP cyclohydrolase IA: folE.
Step 3: 2,5-Diaminopyrimidine nucleoside triphosphate <=> 2,5-Diamino-6-(5'-triphosphoryl-3',4'-trihydroxy-2'-oxopentyl)-amino-4-oxopyrimidine (R05048, EC 3.5.4.16). Catalysed by GTP cyclohydrolase IA: folE.
Step 4: 2,5-Diamino-6-(5'-triphosphoryl-3',4'-trihydroxy-2'-oxopentyl)-amino-4-oxopyrimidine => 7,8-Dihydroneopterin 3'-triphosphate. 7,8-Dihydroneopterin 3'-triphosphate + H2O <=> 2,5-Diamino-6-(5'-triphosphoryl-3',4'-trihydroxy-2'-oxopentyl)-amino-4-oxopyrimidine (R04639, EC 3.5.4.16). Catalysed by GTP cyclohydrolase IA: folE.
Step 5: 7,8-Dihydroneopterin 3'-triphosphate => 6-Carboxy-5,6,7,8-tetrahydropterin. 7,8-Dihydroneopterin 3'-triphosphate + H2O <=> 6-Carboxy-5,6,7,8-tetrahydropterin + Acetaldehyde + Triphosphate (R09959, EC 4.1.2.50). Catalysed by 6-pyruvoyltetrahydropterin/6-carboxytetrahydropterin synthase: ptpS (SMUFR_0798).
Step 6: 6-Carboxy-5,6,7,8-tetrahydropterin => 7-Carboxy-7-carbaguanine. 6-Carboxy-5,6,7,8-tetrahydropterin <=> 7-Carboxy-7-carbaguanine + Ammonia (R10002, EC 4.3.99.3). Catalysed by 7-carboxy-7-deazaguanine synthase: SMUFR_0797.
Step 7: 7-Carboxy-7-carbaguanine => 7-Cyano-7-carbaguanine. 2 ATP + Ammonia + 7-Carboxy-7-carbaguanine <=> 2 AMP + 2 Diphosphate + 7-Cyano-7-carbaguanine (R09978, EC 6.3.4.20). Catalysed by 7-cyano-7-deazaguanine synthase: queC (SMUFR_0799).
Step 8: 7-Cyano-7-carbaguanine => 7-Aminomethyl-7-carbaguanine. 7-Aminomethyl-7-carbaguanine + 2 NADP+ <=> 7-Cyano-7-carbaguanine + 2 NADPH + 2 H+ (R07605, EC 1.7.1.13). Catalysed by 7-cyano-7-deazaguanine reductase: queF (SMUFR_0796).

## Reaction sequence 2 (genes listed for only part of it)
Step 1: GTP => Formamidopyrimidine nucleoside triphosphate. Reaction R00428 (folE), as in step 1 of reaction sequence 1.
Step 2: Formamidopyrimidine nucleoside triphosphate => 2,5-Diaminopyrimidine nucleoside triphosphate. Reaction R05046 (folE), as in step 2 of reaction sequence 1.
Step 3: 2,5-Diaminopyrimidine nucleoside triphosphate => 2,5-Diamino-6-(5'-triphosphoryl-3',4'-trihydroxy-2'-oxopentyl)-amino-4-oxopyrimidine. Reaction R05048 (folE), as in step 3 of reaction sequence 1.
Step 4: 2,5-Diamino-6-(5'-triphosphoryl-3',4'-trihydroxy-2'-oxopentyl)-amino-4-oxopyrimidine => 7,8-Dihydroneopterin 3'-triphosphate. Reaction R04639 (folE), as in step 4 of reaction sequence 1.
Step 5: 7,8-Dihydroneopterin 3'-triphosphate => Dihydroneopterin phosphate. Reaction R04638. No gene is listed for this step.
Step 6: Dihydroneopterin phosphate => 7,8-Dihydroneopterin. Reaction R04621. No gene is listed for this step.
Step 7: 7,8-Dihydroneopterin => 6-(Hydroxymethyl)-7,8-dihydropterin. 7,8-Dihydroneopterin <=> Glycolaldehyde + 6-(Hydroxymethyl)-7,8-dihydropterin (R03504, EC 4.1.2.25). Catalysed by 7,8-dihydroneopterin aldolase/epimerase/oxygenase: folB (SMUFR_0844).
Step 8: 6-(Hydroxymethyl)-7,8-dihydropterin => 6-Hydroxymethyl-7,8-dihydropterin diphosphate. ATP + 6-(Hydroxymethyl)-7,8-dihydropterin <=> AMP + 6-Hydroxymethyl-7,8-dihydropterin diphosphate (R03503, EC 2.7.6.3). Catalysed by 2-amino-4-hydroxy-6-hydroxymethyldihydropteridine diphosphokinase: folK (SMUFR_0845).
Step 9: From the product of step 7: 6-(Hydroxymethyl)-7,8-dihydropterin => Dihydropteroate. 6-(Hydroxymethyl)-7,8-dihydropterin + 4-Aminobenzoate <=> Dihydropteroate + H2O (R03066, EC 2.5.1.15). Catalysed by dihydropteroate synthase: folP (SMUFR_0843).
Step 10: From the product of step 8: 6-Hydroxymethyl-7,8-dihydropterin diphosphate => Dihydropteroate. 6-Hydroxymethyl-7,8-dihydropterin diphosphate + 4-Aminobenzoate <=> Diphosphate + Dihydropteroate (R03067, EC 2.5.1.15). Catalysed by dihydropteroate synthase: folP.
Step 11: Dihydropteroate => Dihydrofolate. ATP + Dihydropteroate + L-Glutamate <=> ADP + Orthophosphate + Dihydrofolate (R02237, EC 6.3.2.12, 6.3.2.17). Catalysed by dihydrofolate synthase / folylpolyglutamate synthase: folC (SMUFR_0729), folC (SMUFR_0841).
Step 12: Dihydrofolate <=> Tetrahydrofolate. Tetrahydrofolate + NAD+ <=> Dihydrofolate + NADH + H+ (R00936, EC 1.5.1.3). Catalysed by dihydrofolate reductase: folA (SMUFR_0824). Alternatively: Tetrahydrofolate + NADP+ <=> Dihydrofolate + NADPH + H+ (R00939, EC 1.5.1.3). Catalysed by dihydrofolate reductase: folA.

## Further reactions
  7,8-Dihydroneopterin 3'-triphosphate => 6-Pyruvoyltetrahydropterin. 7,8-Dihydroneopterin 3'-triphosphate <=> 6-Pyruvoyltetrahydropterin + Triphosphate (R04286, EC 4.2.3.12). Catalysed by 6-pyruvoyltetrahydropterin/6-carboxytetrahydropterin synthase: ptpS.
  7,8-Dihydroneopterin => 7,8-Dihydroxanthopterin. 7,8-Dihydroneopterin + Oxygen <=> 7,8-Dihydroxanthopterin + Formate + Glycolaldehyde (R11037, EC 1.13.11.81). Catalysed by 7,8-dihydroneopterin aldolase/epimerase/oxygenase: folB.
  7,8-Dihydroneopterin <=> 7,8-Dihydromonapterin (R11073, EC 5.1.99.8). Catalysed by 7,8-dihydroneopterin aldolase/epimerase/oxygenase: folB.
  Dihydrofolate <=> Folate. Dihydrofolate + NAD+ <=> Folate + NADH + H+ (R02235, EC 1.5.1.3). Catalysed by dihydrofolate reductase: folA.
  Folate => Tetrahydrofolate. Tetrahydrofolate + 2 NAD+ <=> Folate + 2 NADH + 2 H+ (R00937, EC 1.5.1.3). Catalysed by dihydrofolate reductase: folA.
  Tetrahydrofolate <=> THF-L-glutamate. ATP + Tetrahydrofolate + L-Glutamate <=> ADP + Orthophosphate + THF-L-glutamate (R00942, EC 6.3.2.17). Catalysed by dihydrofolate synthase / folylpolyglutamate synthase: folC.
  Folate => Tetrahydrofolate. Tetrahydrofolate + 2 NADP+ <=> Folate + 2 NADPH + 2 H+ (R00940, EC 1.5.1.3). Catalysed by dihydrofolate reductase: folA.
  Dihydrofolate <=> Folate. Dihydrofolate + NADP+ <=> Folate + NADPH + H+ (R02236, EC 1.5.1.3). Catalysed by dihydrofolate reductase: folA.
  7,8-Dihydrobiopterin => Tetrahydrobiopterin. Tetrahydrobiopterin + NADP+ <=> 7,8-Dihydrobiopterin + NADPH + H+ (R11765, EC 1.5.1.3). Catalysed by dihydrofolate reductase: folA.
  THF-polyglutamate <=> THF-polyglutamate. ATP + THF-polyglutamate(n) + L-Glutamate <=> ADP + Orthophosphate + THF-polyglutamate(n+1) (R04241, EC 6.3.2.17). Catalysed by dihydrofolate synthase / folylpolyglutamate synthase: folC.

The pathway described above: Folate biosynthesis - Streptococcus mutans UA159-FR
KEGG pathway smua00790
Class: Metabolism > Metabolism of cofactors and vitamins

## Modules complete in this genome
  PreQ1 biosynthesis, GTP => 7-Aminomethyl-7-deazaguanine (M00988)
